# De Novo Triacylglycerol Biosynthesis TG(16:1(9Z)/20:3(5Z,8Z,11Z)/20:3(8Z,11Z,14Z)) (SMP0032887, PW033787)

Organism: Homo sapiens
Category: Metabolite Pathway / Metabolic

## Summary
A triglyceride (TG, triacylglycerol, TAG, or triacylglyceride) is an ester derived from glycerol and three fatty acids. Triglycerides are the main constituents of body fat in humans and other animals, as well as vegetable fat. They are also present in the blood to enable the bidirectional transference of adipose fat and blood glucose from the liver, and are a major component of human skin oils. (Wikipedia) De novo biosynthesis of triglycerides is also known as the phosphatidic acid pathway, and it is mainly associated with the liver and adipose tissue. All membrane-localized enzymes are coloured dark green in the image. First, dihydroxyacetone phosphate (or glycerone phosphate) from glycolysis is used by the cytosolic enzyme glycerol-3-phosphate dehydrogenase [NAD(+)] to synthesize sn-glycerol 3-phosphate. Second, the mitochondrial outer membrane enzyme glycerol-3-phosphate acyltransferase esterifies an acyl-group to the sn-1 position of sn-glycerol 3-phosphate to form 1-acyl-sn-glycerol 3-phosphate (lysophosphatidic acid or LPA). The next three steps are localized to the endoplasmic reticulum membrane. The enzyme 1-acyl-sn-glycerol-3-phosphate acyltransferase converts LPA into phosphatidic acid (1,2-diacyl-sn-glycerol 3-phosphate) by esterifying an acyl-group to the sn-2 position of the glycerol backbone. Next, magnesium-dependent phosphatidate phosphatase catalyzes the conversion of phosphatidic acid into diacylglycerol. Last, the enzyme diacylglycerol O-acyltransferase synthesizes triacylglycerol from diacylglycerol and a fatty acyl-CoA.

## Proteins
Glycerol-3-phosphate acyltransferase 1, mitochondrial (GPAM, Q9HCL2); Glycerol-3-phosphate dehydrogenase [NAD(+)], cytoplasmic (GPD1, P21695); 1-acyl-sn-glycerol-3-phosphate acyltransferase alpha (AGPAT1, Q99943); Diacylglycerol O-acyltransferase 1 (DGAT1, O75907); Phosphatidate phosphatase LPIN1 (LPIN1, Q14693)

## Metabolites
Coenzyme A; DG(16:1(9Z)/20:3(5Z,8Z,11Z)/0:0); Dihomo-gamma-Linolenoyl-CoA; Dihydroxyacetone phosphate; Glycerol 3-phosphate; Hydrogen Ion; LPA(16:1(9Z)/0:0); Meadoyl-CoA; NAD; NADH; PA(16:1(9Z)/20:3(5Z,8Z,11Z)); Palmitoleyl-CoA; Phosphate; TG(16:1(9Z)/20:3(5Z,8Z,11Z)/20:3(8Z,11Z,14Z)); Water

## Steps
1. NADH + Dihydroxyacetone phosphate + Hydrogen Ion => NAD + Glycerol 3-phosphate; catalysed by Glycerol-3-phosphate dehydrogenase [NAD(+)], cytoplasmic (GPD1)
2. Palmitoleyl-CoA + Glycerol 3-phosphate => Coenzyme A + LPA(16:1(9Z)/0:0); catalysed by Glycerol-3-phosphate acyltransferase 1, mitochondrial (GPAM)
3. LPA(16:1(9Z)/0:0) + Meadoyl-CoA => Coenzyme A + PA(16:1(9Z)/20:3(5Z,8Z,11Z)); catalysed by 1-acyl-sn-glycerol-3-phosphate acyltransferase alpha (AGPAT1)
4. Water + PA(16:1(9Z)/20:3(5Z,8Z,11Z)) => Phosphate + DG(16:1(9Z)/20:3(5Z,8Z,11Z)/0:0); catalysed by Phosphatidate phosphatase LPIN1 (LPIN1)
5. Dihomo-gamma-Linolenoyl-CoA + DG(16:1(9Z)/20:3(5Z,8Z,11Z)/0:0) => Coenzyme A + TG(16:1(9Z)/20:3(5Z,8Z,11Z)/20:3(8Z,11Z,14Z)); catalysed by Diacylglycerol O-acyltransferase 1 (DGAT1)

## Linked pathways
Glycolysis via Dihydroxyacetone phosphate

## References
PMID 18238778, PMID 21873652, PMID 16214399, PMID 8944226, PMID 24549054, PMID 7772607, PMID 14702039, PMID 17974005